Vitamin B6 metabolism - Staphylococcus aureus subsp. aureus 6850 (MSSA)
KEGG pathway saue00750
Organism: Staphylococcus aureus subsp. aureus 6850 (MSSA) (Prokaryotes > Bacteria > Bacilli > Staphylococcus)
Derived from the reference map by orthology, which does not show that the pathway is active here.
Class: Metabolism > Metabolism of cofactors and vitamins

Reactions:
  D-Ribose 5-phosphate + D-Glyceraldehyde 3-phosphate + L-Glutamine => Pyridoxal phosphate. D-Ribose 5-phosphate + D-Glyceraldehyde 3-phosphate + L-Glutamine <=> Pyridoxal phosphate + L-Glutamate + 3 H2O + Orthophosphate (R10089, EC 4.3.3.6). Catalysed by pyridoxal 5'-phosphate synthase pdxS subunit: pdxS (RSAU_000470); pyridoxal 5'-phosphate synthase pdxT subunit: RSAU_000471.
  O-Phospho-4-hydroxy-L-threonine => 4-Hydroxy-L-threonine. O-Phospho-4-hydroxy-L-threonine + H2O <=> 4-Hydroxy-L-threonine + Orthophosphate (R05086, EC 4.2.3.1). Catalysed by threonine synthase: thrC (RSAU_001211).
  Pyridoxal => Pyridoxal phosphate. ATP + Pyridoxal <=> ADP + Pyridoxal phosphate (R00174, EC 2.7.1.35). Catalysed by pyridoxine kinase: thiD1 (RSAU_000531).
  Pyridoxine => Pyridoxine phosphate. ATP + Pyridoxine <=> ADP + Pyridoxine phosphate (R01909, EC 2.7.1.35). Catalysed by pyridoxine kinase: thiD1.
  Pyridoxamine => Pyridoxamine phosphate. ATP + Pyridoxamine <=> ADP + Pyridoxamine phosphate (R02493, EC 2.7.1.35). Catalysed by pyridoxine kinase: thiD1.

Modules complete in this genome:
  Pyridoxal phosphate biosynthesis, R5P + glyceraldehyde-3P + glutamine => pyridoxal-P (M00916)
